1100700.0 (lanl/friendlyNets): Phenylalanine metabolism
Organism: Limnohabitans sp. 2KL-3
11 reactions and 26 genes.
The model file names no subsystems; reactions are grouped by the subsystem or pathway that their identifiers have in BiGG, VMH, KEGG or MetaCyc, so a group may be only a fragment of its pathway.

1. acetaldehyde:NAD+ oxidoreductase (CoA-acetylating), EC 1.2.1.10
   NAD + CoA + Acetaldehyde <=> NADH + Acetyl-CoA + H+  (cytosol)
   Genes: WP_089953017.1 or WP_089957736.1 or WP_089954238.1 or WP_089955575.1

2. Succinyl-CoA:acetyl-CoA C-acyltransferase, EC 2.3.1.-, 2.3.1.16, 2.3.1.174
   Acetyl-CoA + 5 H+ + Succinyl-CoA => CoA + 3-Oxoadipyl-CoA  (cytosol)
   Genes: WP_089961444.1 or WP_089952851.1

3. (S)-3-hydroxyacyl-CoA:NAD+ oxidoreductase, EC 1.1.1.157, 1.1.1.35
   (3S)-3-Hydroxyadipyl-CoA + NAD + 4 H+ <=> NADH + 3-Oxoadipyl-CoA  (cytosol)
   Genes: WP_089953563.1 and (WP_089953563.1 or WP_089957807.1 or WP_089961120.1)

4. 3-oxo-5,6-dehydrosuberyl-CoA thiolase, EC 2.3.1.16
   (5Z)-7-carboxy-3-oxohept-5-enoyl-CoA + CoA <=> 5-Carboxy-2-pentenoyl-CoA + Acetyl-CoA  (cytosol)
   Genes: WP_089952334.1

5. 2-Hydroxy-6-oxonona-2,4-diene-1,9-dioate succinylhydrolase, EC 3.7.1.-, 3.7.1.14
   2-Hydroxy-6-oxonona-2,4-diene-1,9-dioate + H2O => Oxopent-4-enoate + Succinate + H+  (cytosol)
   Genes: WP_089963804.1

6. 2-oxopent-4-enoate hydratase, EC 4.2.1.80
   H2O + Oxopent-4-enoate => 4-Hydroxy-2-oxovalerate  (cytosol)
   Genes: WP_089957441.1

7. Phenylacetate:CoA ligase, EC 6.2.1.30
   PACT + ATP + CoA => Phenylacetyl-CoA + PPi + AMP + 2 H+  (cytosol)
   Genes: WP_089959018.1

8. phenylacetyl-CoA:oxygen oxidoreductase (1,2-epoxidizing), EC 1.14.13.149
   NADPH + O2 + H+ + Phenylacetyl-CoA => 2-(1,2-Epoxy-1,2-dihydrophenyl)acetyl-CoA + H2O + NADP  (cytosol)
   Genes: WP_089953390.1 or WP_089953396.1 or WP_089953398.1 or WP_089953388.1 or WP_089953393.1

9. 2-hydroxy-6-ketononotrienedioate hydrolase, EC 3.7.1.-, 3.7.1.14
   2-Hydroxy-6-ketononatrienedioate + H2O => H+ + Fumarate + Oxopent-4-enoate  (cytosol)
   Genes: WP_089963804.1

10. L-Phenylalanine:2-oxoglutarate aminotransferase, EC 2.6.1.1, 2.6.1.5, 2.6.1.57
   2-Oxoglutarate + L-Phenylalanine <=> L-Glutamate + Phenylpyruvate  (cytosol)
   Genes: WP_089953851.1 or WP_089955859.1 or WP_089953851.1 or WP_089960517.1 or WP_089953851.1 or WP_089962670.1 or WP_089958427.1

11. Phenylpyruvate:oxygen oxidoreductase (hydroxylating,decarboxylating), EC 1.13.11.27
   Phenylpyruvate + O2 => 2-Hydroxyphenylacetate + CO2  (cytosol)
   Genes: WP_089959506.1 or WP_089956889.1 or WP_089956892.1

Genes: WP_089953017.1, WP_089957736.1, WP_089954238.1, WP_089955575.1, WP_089959506.1, WP_089956889.1, WP_089956892.1, WP_089963804.1, WP_089959018.1, WP_089953563.1, WP_089957807.1, WP_089961120.1, WP_089957441.1, WP_089961444.1, WP_089952851.1, WP_089953851.1, WP_089955859.1, WP_089960517.1, WP_089962670.1, WP_089958427.1, WP_089952334.1, WP_089953390.1, WP_089953396.1, WP_089953398.1, WP_089953388.1, WP_089953393.1